One subsystem of Generated by homology with MetaCyc database (JunGeng/Microbiota-D3), a genome-scale metabolic model of Fusobacterium periodonticum: 3 reactions and 3 genes.

- L-histidine → ammonium + urocanate in the system. histidase (EC 4.3.1.3), encoded by WP_035467507.1. Rhea 21233; KEGG R01168.
- urocanate + H2O → 4-imidazolone-5-propanoate in the system. urocanase (EC 4.2.1.49), encoded by WP_005968067.1. Rhea 13103; KEGG R02914.
- 4-imidazolone-5-propanoate + H2O → N-formimino-L-glutamate in the system. imidazolone-5-propionate hydrolase;imidazole propionase;imidazolonepropionase (EC 3.5.2.7), encoded by WP_008793690.1. PMID 16990261. Rhea 23663; KEGG R02288.

Subsystem: L-histidine degradation II